One subsystem of Path2Models BMID000000142516, a genome-scale metabolic model of Thermus thermophilus JL-18: 17 reactions and 12 genes.
The model assigns no subsystems; reactions are grouped by the KEGG pathway of their KEGG reaction, so a group may be only a fragment of its pathway. Arrows are two-way because the pipeline did not curate directions.

reaction | equation | compartment | EC | gene rule | PMID
Acetyl-CoA:acetyl-CoA C-acetyltransferase | CoA + acetoacetyl-CoA(4-) ⇌ 2 acetyl-CoA(4-) | intracellular | 2.3.1.16, 2.3.1.9 | TtJL18_1516 | -
1-Deoxy-D-xylulose-5-phosphate pyruvate-lyase (carboxylating) | H(+) + pyruvate + D-glyceraldehyde 3-phosphate ⇌ CO(2) + 1-deoxy-D-xylulose 5-phosphate(2-) | intracellular | 2.2.1.7 | TtJL18_0007 | -
1-Deoxy-D-xylulose-5-phosphate isomeroreductase | H(+) + NADPH + 1-deoxy-D-xylulose 5-phosphate(2-) ⇌ 2-C-methyl-D-erythritol 4-phosphate(2-) + NADP(+) | intracellular | 1.1.1.267 | TtJL18_1191 | -
CTP: 2-C-Methyl-D-erythritol 4-phosphate cytidylyltransferase | H(+) + diphosphate(3-) + 4-CDP-2-C-methyl-D-erythritol(2-) ⇌ H(+) + 2-C-methyl-D-erythritol 4-phosphate(2-) + CTP(3-) | intracellular | 2.7.7.60 | TtJL18_0235 | -
dimethyallyl diphosphate:NADP+ oxidoreductase | Dimethylallyl diphosphate + H2O + NADP(+) ⇌ H(+) + NADPH + 1-hydroxy-2-methyl-2-(E)-butenyl 4-diphosphate | intracellular | 1.17.1.2 | TtJL18_1719 | -
(E)-4-hydroxy-3-methylbut-2-en-1-yl-diphosphate:oxidized ferredoxin oxidoreductase (hydrating) | H(+) + 2-C-methyl-D-erythritol 2,4-cyclic diphosphate(2-) + 2 reduced ferredoxin ⇌ 2 oxidized ferredoxin + H2O + 1-hydroxy-2-methyl-2-(E)-butenyl 4-diphosphate | intracellular | 1.17.7.1 | TtJL18_0078 | -
R08210 | Dimethylallyl diphosphate + H2O + NAD(+) ⇌ H(+) + NADH(2-) + 1-hydroxy-2-methyl-2-(E)-butenyl 4-diphosphate | intracellular | 1.17.1.2 | TtJL18_1719 | -
isopentenyl-diphosphate:NAD(P)+ oxidoreductase | H2O + NADP(+) + Isopentenyl diphosphate ⇌ H(+) + NADPH + 1-hydroxy-2-methyl-2-(E)-butenyl 4-diphosphate | intracellular | 1.17.1.2 | TtJL18_1719 | -
isopentenyl-diphosphate:NAD+ oxidoreductase | H2O + NAD(+) + Isopentenyl diphosphate ⇌ H(+) + NADH(2-) + 1-hydroxy-2-methyl-2-(E)-butenyl 4-diphosphate | intracellular | 1.17.1.2 | TtJL18_1719 | -
ATP:4-(Cytidine 5'-diphospho)-2-C-methyl-D-erythritol 2-phosphotransferase | H(+) + 4-CDP-2-C-methyl-D-erythritol 2-phosphate + ADP ⇌ 4-CDP-2-C-methyl-D-erythritol(2-) + ATP | intracellular | 2.7.1.148 | TtJL18_0236 | -
2-Phospho-4-(cytidine 5'-diphospho)-2-C-methyl-D-erythritol CMP-lyase (cyclizing) | 4-CDP-2-C-methyl-D-erythritol 2-phosphate ⇌ 2-C-methyl-D-erythritol 2,4-cyclic diphosphate(2-) + CMP | intracellular | 4.6.1.12 | TtJL18_1887 | -
Isopentenyl-diphosphate delta3-delta2-isomerase | Dimethylallyl diphosphate ⇌ Isopentenyl diphosphate | intracellular | 5.3.3.2 | TtJL18_2273 | -
GPPSYN-RXN | Dimethylallyl diphosphate + Isopentenyl diphosphate ⇌ Geranyl diphosphate + diphosphate(3-) | intracellular | 2.5.1.1, 2.5.1.10, 2.5.1.29 | TtJL18_1716 | -
Z-farnesyl diphosphate synthase | 3 H(+) + Geranyl diphosphate + Isopentenyl diphosphate ⇌ diphosphate(3-) + (2Z,6E)-Farnesyl diphosphate | intracellular | 2.5.1.68 | TtJL18_1997 | -
Geranyl-diphosphate:isopentenyl-diphosphate geranyltrans-transferase | Geranyl diphosphate + Isopentenyl diphosphate ⇌ diphosphate(3-) + Farnesyl diphosphate | intracellular | 2.5.1.1, 2.5.1.10, 2.5.1.29 | TtJL18_1716 | -
trans,trans-Farnesyl-diphosphate:isopentenyl-diphosphate farnesyltranstransferase | Farnesyl diphosphate + Isopentenyl diphosphate ⇌ diphosphate(3-) + Geranylgeranyl diphosphate | intracellular | 2.5.1.29 | TtJL18_1716 | -
(2E,6E)-farnesyl-diphosphate:isopentenyl-diphosphate farnesyltranstransferase (adding 5 isopentenyl units) | Farnesyl diphosphate + 5 Isopentenyl diphosphate ⇌ 5 diphosphate(3-) + all-trans-Octaprenyl diphosphate | intracellular | 2.5.1.90 | TtJL18_0391 | -

Subsystem: Terpenoid backbone biosynthesis